Lactobacillus casei UCD174 (Tjmoutinho/Lactobacillus): Lysine biosynthesis
Organism: Lacticaseibacillus casei UCD174
8 reactions and 6 genes.
The model file names no subsystems; reactions are grouped by the subsystem or pathway that their identifiers have in BiGG, VMH, KEGG or MetaCyc, so a group may be only a fragment of its pathway.

1. Acetyl-L,L-diaminopimelate aminotransferase, EC 2.6.1.-
   2-Oxoglutarate + N-acetyl-LL-2,6-diaminopimelate <-> L-Glutamate + L-2-Acetamido-6-oxopimelate  (cytosol)
   Genes: 1051659_._3_._peg_._2414 or 1051659_._3_._peg_._907

2. Acetyl-CoA:L-2,3,4,5-tetrahydrodipicolinate N2-acetyltransferase, EC 2.3.1.89
   H2O + Acetyl-CoA + tetrahydrodipicolinate <-> CoA + L-2-Acetamido-6-oxopimelate  (cytosol)
   Genes: 1051659_._3_._peg_._193

3. N6-Acetyl-LL-2,6-diaminoheptanedioate amidohydrolase, EC 3.5.1.47
   H2O + N-acetyl-LL-2,6-diaminopimelate <-> Acetate + LL-2,6-Diaminopimelate  (cytosol)
   Genes: 1051659_._3_._peg_._192

4. LL-2,6-Diaminoheptanedioate 2-epimerase, EC 5.1.1.7
   LL-2,6-Diaminopimelate <-> meso-2,6-Diaminopimelate  (cytosol)
   Genes: 1051659_._3_._peg_._196

5. meso-2,6-diaminoheptanedioate carboxy-lyase (L-lysine-forming), EC 4.1.1.20
   H+ + meso-2,6-Diaminopimelate <-> CO2 + L-Lysine  (cytosol)
   Genes: 1051659_._3_._peg_._194

6. UDP-N-acetylmuramoyl-L-alanyl-D-glutamate:(L)-meso-2,6-diaminoheptanedioate gamma-ligase (ADP-forming), EC 6.3.2.13
   ATP + meso-2,6-Diaminopimelate + UDP-N-acetylmuramoyl-L-alanyl-D-glutamate -> ADP + Phosphate + H+ + UDP-N-acetylmuramoyl-L-alanyl-D-gamma-glutamyl-meso-2-6-diaminopimelate  (cytosol)

7. UDP-N-acetylmuramoyl-L-alanyl-D-glutamyl-meso-2,6-diaminoheptanedioate:D-alanyl-D-alanine ligase(ADP-forming), EC 6.3.2.10, 6.3.2.15
   ATP + Ala-Ala + UDP-N-acetylmuramoyl-L-alanyl-D-gamma-glutamyl-meso-2-6-diaminopimelate -> ADP + Phosphate + H+ + UDP-N-acetylmuramoyl-L-alanyl-D-glutamyl-6-carboxy-L-lysyl-D-alanyl- D-alanine  (cytosol)

8. rxn03012, EC 3.5.99.-
   L-2-Amino-6-oxopimelate -> H2O + H+ + tetrahydrodipicolinate  (cytosol)